Cardiolipin Biosynthesis CL(22:6(4Z,7Z,10Z,13Z,16Z,19Z)/18:0/18:0/18:4(6Z,9Z,12Z,15Z)) (SMP0239279)

Organism: Homo sapiens
Category: Metabolite Pathway / Metabolic

Description
Cardiolipin (CL) is an important component of the inner mitochondrial membrane where it constitutes about 20% of the total lipid composition. It is essential for the optimal function of numerous enzymes that are involved in mitochondrial energy metabolism (Wikipedia). Cardiolipin biosynthesis occurs mainly in the mitochondria, but there also exists an alternative synthesis route for CDP-diacylglycerol that takes place in the endoplasmic reticulum. This second route may supplement this pathway. All membrane-localized enzymes are coloured dark green in the image. First, dihydroxyacetone phosphate (or glycerone phosphate) from glycolysis is used by the cytosolic enzyme glycerol-3-phosphate dehydrogenase [NAD(+)] to synthesize sn-glycerol 3-phosphate. Second, the mitochondrial outer membrane enzyme glycerol-3-phosphate acyltransferase esterifies an acyl-group to the sn-1 position of sn-glycerol 3-phosphate to form 1-acyl-sn-glycerol 3-phosphate (lysophosphatidic acid or LPA). Third, the enzyme 1-acyl-sn-glycerol-3-phosphate acyltransferase converts LPA into phosphatidic acid (PA or 1,2-diacyl-sn-glycerol 3-phosphate) by esterifying an acyl-group to the sn-2 position of the glycerol backbone. PA is then transferred to the inner mitochondrial membrane to continue cardiolipin synthesis. Fourth, magnesium-dependent phosphatidate cytidylyltransferase catalyzes the conversion of PA into CDP-diacylglycerol. Fifth, CDP-diacylglycerol--glycerol-3-phosphate 3-phosphatidyltransferase synthesizes phosphatidylglycerophosphate (PGP). Sixth, phosphatidylglycerophosphatase and protein-tyrosine phosphatase dephosphorylates PGP to form phosphatidylglycerol (PG). Last, cardiolipin synthase catalyzes the synthesis of cardiolipin by transferring a phosphatidyl group from a second CDP-diacylglycerol to PG. It requires a divalent metal cation cofactor.

Reactions among these elements
1. Dihydroxyacetone phosphate + NADH => Glycerol 3-phosphate + NAD; catalyst: Glycerol-3-phosphate dehydrogenase [NAD(+)], cytoplasmic (GPD1)
2. Docosahexaenoyl-CoA + Glycerol 3-phosphate => Coenzyme A + LysoPA(22:6(4Z,7Z,10Z,13Z,16Z,19Z)/0:0); catalyst: Glycerol-3-phosphate acyltransferase (GPAM)
3. LysoPA(22:6(4Z,7Z,10Z,13Z,16Z,19Z)/0:0) + Stearoyl-CoA => PA(22:6(4Z,7Z,10Z,13Z,16Z,19Z)/18:0) + Coenzyme A; catalyst: 1-Acyl-sn-glycerol-3-phosphate acyltransferase epsilon (AGPAT5)
4. Cytidine triphosphate + PA(22:6(4Z,7Z,10Z,13Z,16Z,19Z)/18:0) => Pyrophosphate + CDP-DG(22:6(4Z,7Z,10Z,13Z,16Z,19Z)/18:0); catalyst: Phosphatidate cytidylyltransferase 2 (CDS2)
5. CDP-DG(22:6(4Z,7Z,10Z,13Z,16Z,19Z)/18:0) + Glycerol 3-phosphate => PGP(22:6(4Z,7Z,10Z,13Z,16Z,19Z)/18:0) + Cytidine monophosphate; catalyst: CDP-diacylglycerol--glycerol-3-phosphate 3-phosphatidyltransferase, mitochondrial (PGS1)

Proteins
Glycerol-3-phosphate dehydrogenase [NAD(+)], cytoplasmic (GPD1, P21695); 1-Acyl-sn-glycerol-3-phosphate acyltransferase epsilon (AGPAT5, Q9NUQ2); Phosphatidate cytidylyltransferase 2 (CDS2, O95674); CDP-diacylglycerol--glycerol-3-phosphate 3-phosphatidyltransferase, mitochondrial (PGS1, Q32NB8); Phosphatidylglycerophosphatase and protein-tyrosine phosphatase 1 (PTPMT1, Q8WUK0); Cardiolipin synthase (CRLS1, Q9UJA2); Glycerol-3-phosphate acyltransferase

Genes in the diagram
GPAM

Metabolites
CDP-DG(22:6(4Z,7Z,10Z,13Z,16Z,19Z)/18:0); Coenzyme A; Cytidine monophosphate; Cytidine triphosphate; Dihydroxyacetone phosphate; Docosahexaenoyl-CoA; Glycerol 3-phosphate; Hydrogen Ion; LysoPA(22:6(4Z,7Z,10Z,13Z,16Z,19Z)/0:0); NAD; NADH; PA(22:6(4Z,7Z,10Z,13Z,16Z,19Z)/18:0); PG(16:0/16:0); PGP(22:6(4Z,7Z,10Z,13Z,16Z,19Z)/18:0); Phosphate; Pyrophosphate; Stearoyl-CoA; Water

References
PMID 16678169, PMID 21173190, PMID 22409430, PMID 18238778, PMID 24549054, PMID 7772607, PMID 14702039, PMID 17974005